One subsystem of Path2Models BMID000000140996, a genome-scale metabolic model of Yarrowia lipolytica (strain CLIB 122 / E 150): 2 reactions and 2 genes.
The model assigns no subsystems; reactions are grouped by the KEGG pathway of their KEGG reaction, so a group may be only a fragment of its pathway. Arrows are two-way because the pipeline did not curate directions.

1. 13-HODE:NAD+ oxidoreductase
   H(+) + NADH(2-) + 13-KODE <-> NAD(+) + 13(S)-HODE  (intracellular)
   Genes: YALI0B07117g

2. Phosphatidylcholine 2-acylhydrolase, EC 3.1.1.4
   linoleate + 1-acylglycerophosphocholine <-> a 1,2-diacyl-sn-glycero-3-phosphocholine + H2O  (intracellular)
   Genes: YALI0F10010g

Subsystem: Linoleic acid metabolism